One subsystem of acAMD-5 (celawson87/reverseEcology), a genome-scale metabolic model of an organism or community that the file does not name: 11 reactions and 12 genes.
The model file names no subsystems; reactions are grouped by the subsystem or pathway that their identifiers have in BiGG, VMH, KEGG or MetaCyc, so a group may be only a fragment of its pathway.

1. L-Histidinol-phosphate phosphohydrolase, EC 3.1.3.15
   H2O + L-histidinol-phosphate → Phosphate + H+ + L-Histidinol  (cytosol)
   Genes: acAMD-5_CDS_1281

2. L-Histidinol:NAD+ oxidoreductase, EC 1.1.1.23
   NAD + L-Histidinol ⇌ NADH + H+ + L-Histidinal  (cytosol)
   Genes: acAMD-5_CDS_1517

3. L-Histidinal:NAD+ oxidoreductase, EC 1.1.1.23
   H2O + NAD + L-Histidinal → NADH + 2 H+ + L-Histidine  (cytosol)
   Genes: acAMD-5_CDS_1517

4. Imidazole acetaldehyde:NAD+ oxidoreductase, EC 1.2.1.3
   H2O + NAD + Imidazole acetaldehyde → NADH + 2 H+ + 4-Imidazoleacetate  (cytosol)
   Genes: acAMD-5_CDS_1726 or acAMD-5_CDS_1727

5. 5-Amino-2-oxopentanoate:2-oxoglutarate aminotransferase, EC 2.6.1.9
   2-Oxoglutarate + L-histidinol-phosphate ⇌ L-Glutamate + imidazole acetol-phosphate  (cytosol)
   Genes: acAMD-5_CDS_1518 and unknown gene

6. 1-(5-Phospho-D-ribosyl)-ATP:pyrophosphate phosphoribosyl-transferase, EC 2.4.2.17
   ATP + PRPP → PPi + Phosphoribosyl-ATP  (cytosol)
   Genes: acAMD-5_CDS_1562

7. Phosphoribosyl-ATP pyrophosphohydrolase, EC 3.6.1.31
   H2O + Phosphoribosyl-ATP → PPi + Phosphoribosyl-AMP  (cytosol)
   Genes: (acAMD-5_CDS_1525 or acAMD-5_CDS_1561) and acAMD-5_CDS_1525

8. 1-(5-phospho-D-ribosyl)-AMP 1,6-hydrolase, EC 3.5.4.19
   H2O + Phosphoribosyl-AMP ⇌ phosphoribosylformiminoaicar-phosphate  (cytosol)
   Genes: (acAMD-5_CDS_1525 or acAMD-5_CDS_1561) and acAMD-5_CDS_1525

9. N-(5'-Phospho-D-ribosylformimino)-5-amino-1-, EC 5.3.1.16
   phosphoribosylformiminoaicar-phosphate ⇌ phosphoribulosylformimino-AICAR-phosphate  (cytosol)
   Genes: acAMD-5_CDS_1521

10. Imidazole-glycerol-3-phosphate synthase, EC 2.4.2.-, 4.1.3.-, 4.3.2.10
   L-Glutamine + phosphoribulosylformimino-AICAR-phosphate → L-Glutamate + H+ + D-erythro-imidazol-glycerol-phosphate + AICAR  (cytosol)
   Genes: acAMD-5_CDS_1523 and acAMD-5_CDS_1520

11. D-erythro-1-(Imidazol-4-yl)glycerol 3-phosphate hydro-lyase, EC 4.2.1.19
   D-erythro-imidazol-glycerol-phosphate → H2O + imidazole acetol-phosphate  (cytosol)
   Genes: acAMD-5_CDS_1519

Subsystem: Histidine metabolism